One subsystem of Gut microbiome atlas model msp_0419, a genome-scale metabolic model of Bifidobacterium bifidum (metagenomic species pangenome msp_0419): 8 reactions.
The model file names no subsystems; reactions are grouped by the subsystem or pathway that their identifiers have in BiGG, VMH, KEGG or MetaCyc, so a group may be only a fragment of its pathway.

1. UDP-N-acetylmuramoyl-L-alanyl-D-glutamyl-L-lysine:alanyl-D-alanine, EC 6.3.2.10
   ATP + Ala-Ala + UDP-N-acetylmuramoyl-L-alanyl-D-glutamyl-L-lysine → ADP + Phosphate + H+ + UDP-N-acetylmuramoyl-L-alanyl-D-glutamyl-L-lysyl-D-alanyl-D-alanine  (cytosol)

2. UDP-N-acetylmuramoyl-L-alanyl-D-glutamyl-L-lysine:alanyl-D-alanine, EC 6.3.2.10
   ATP + Ala-Ala + UDP-N-acetylmuramoyl-L-alanyl-gamma-D-glutamyl-L-lysine → ADP + Phosphate + H+ + UDPMurAc(oyl-L-Ala-D-gamma-Glu-L-Lys-D-Ala-D-Ala)  (cytosol)

3. UDPMurAc(oyl-L-Ala-D-gamma-Glu-L-Lys-D-Ala-D-Ala):undecaprenyl-, EC 2.7.8.13
   Undecaprenylphosphate + UDPMurAc(oyl-L-Ala-D-gamma-Glu-L-Lys-D-Ala-D-Ala) ⇌ UMP + MurAc(oyl-L-Ala-D-gamma-Glu-L-Lys-D-Ala-D-Ala)-diphospho- undecaprenol  (cytosol)

4. UDPMurAc(oyl-L-Ala-D-gamma-Glu-L-Lys-D-Ala-D-Ala):undecaprenyl-, EC 2.7.8.13
   Undecaprenylphosphate + UDP-N-acetylmuramoyl-L-alanyl-D-glutamyl-6-carboxy-L-lysyl-D-alanyl- D-alanine ⇌ UMP + Undecaprenyl-diphospho-N-acetylmuramoyl-L-alanyl-D-glutamyl-meso-2-6-diaminopimeloyl-D-alanyl-D-alanine  (cytosol)

5. UDP-N-acetylglucosamine-N-acetylmuramyl-(pentapeptide)pyrophosphoryl-undecaprenol N-acetylglucosamine transferase, EC 2.4.1.227
   UDP-N-acetylglucosamine + Undecaprenyl-diphospho-N-acetylmuramoyl-L-alanyl-D-glutamyl-meso-2-6-diaminopimeloyl-D-alanyl-D-alanine ⇌ UDP + Undecaprenyl-diphospho-N-acetylmuramoyl--N-acetylglucosamine-L-ala-D-glu-meso-2-6-diaminopimeloyl-D-ala-D-ala  (cytosol)

6. UDP-N-acetylglucosamine-N-acetylmuramyl-(pentapeptide)pyrophosphoryl-undecaprenol N-acetylglucosamine transferase, EC 2.4.1.227
   UDP-N-acetylglucosamine + MurAc(oyl-L-Ala-D-gamma-Glu-L-Lys-D-Ala-D-Ala)-diphospho- undecaprenol ⇌ UDP + Undecaprenyl-diphospho-N-acetylmuramoyl-(N-acetylglucosamine)-L-alanyl-gamma-D-glutamyl-L-lysyl-D-alanyl-D-alanine  (cytosol)

7. Undecaprenyl-diphospho-N-acetylmuramoyl-(N-acetylglucosamine)-, EC 6.3.1.2
   ATP + NH3 + Undecaprenyl-diphospho-N-acetylmuramoyl-(N-acetylglucosamine)-L-alanyl-gamma-D-glutamyl-L-lysyl-D-alanyl-D-alanine → ADP + Phosphate + H+ + Undecaprenyl-diphospho-N-acetylmuramoyl-(N-acetylglucosamine)-L-alanyl-D-isoglutaminyl-L-lysyl-D-alanyl-D-alanine  (cytosol)

8. Undecaprenyl-diphosphate phosphohydrolase, EC 3.6.1.27
   H2O + Bactoprenyl diphosphate → Phosphate + H+ + Undecaprenylphosphate  (cytosol)

Subsystem: Peptidoglycan biosynthesis